Pathway: Glycerophospholipid metabolism - Rhodopseudomonas palustris DX-1
KEGG pathway rpx00564
Organism: Rhodopseudomonas palustris DX-1 (Prokaryotes > Bacteria > Alphaproteobacteria > Rhodopseudomonas)
Projected from a reference pathway through KEGG orthologs, so not all of it need apply to this organism.
Only part of this genome's gene assignments is listed here.
Class: Metabolism > Lipid metabolism

Phosphatidylcholine (PC) biosynthesis, PE => PC (module M00091, complete in this genome):
Step 1: Phosphatidylethanolamine => Phosphatidyl-N-methylethanolamine. S-Adenosyl-L-methionine + Phosphatidylethanolamine <=> S-Adenosyl-L-homocysteine + Phosphatidyl-N-methylethanolamine (R02056, EC 2.1.1.17). Catalysed by phosphatidylethanolamine/phosphatidyl-N-methylethanolamine N-methyltransferase: Rpdx1_0292, Rpdx1_3725, Rpdx1_4145.
Step 2: Phosphatidyl-N-methylethanolamine => Phosphatidyl-N-dimethylethanolamine. S-Adenosyl-L-methionine + Phosphatidyl-N-methylethanolamine <=> S-Adenosyl-L-homocysteine + Phosphatidyl-N-dimethylethanolamine (R03424, EC 2.1.1.71). Catalysed by phosphatidylethanolamine/phosphatidyl-N-methylethanolamine N-methyltransferase: Rpdx1_0292, Rpdx1_3725, Rpdx1_4145.
Step 3: Phosphatidyl-N-dimethylethanolamine => Phosphatidylcholine. S-Adenosyl-L-methionine + Phosphatidyl-N-dimethylethanolamine <=> S-Adenosyl-L-homocysteine + Phosphatidylcholine (R01320, EC 2.1.1.71). Catalysed by phosphatidylethanolamine/phosphatidyl-N-methylethanolamine N-methyltransferase: Rpdx1_0292, Rpdx1_3725, Rpdx1_4145.

Phosphatidylethanolamine (PE) biosynthesis, PA => PS => PE (module M00093, complete in this genome):
Step 1: Phosphatidate => CDP-diacylglycerol. CTP + Phosphatidate <=> Diphosphate + CDP-diacylglycerol (R01799, EC 2.7.7.41). Catalysed by phosphatidate cytidylyltransferase: Rpdx1_2588.
Step 2: CDP-diacylglycerol => Phosphatidylserine. CDP-diacylglycerol + L-Serine <=> CMP + Phosphatidylserine (R01800, EC 2.7.8.8). Catalysed by CDP-diacylglycerol---serine O-phosphatidyltransferase: Rpdx1_3502.
Step 3: Phosphatidylserine => Phosphatidylethanolamine. Phosphatidylserine <=> Phosphatidylethanolamine + CO2 (R02055, EC 4.1.1.65). Catalysed by phosphatidylserine decarboxylase: Rpdx1_3503.

Further reactions:
  1,2-Diacyl-sn-glycerol => Phosphatidate. ATP + 1,2-Diacyl-sn-glycerol <=> ADP + Phosphatidate (R02240, EC 2.7.1.107). Catalysed by diacylglycerol kinase (ATP): Rpdx1_3521.
  sn-Glycerol 3-phosphate <=> Glycerone phosphate. sn-Glycerol 3-phosphate + NAD+ <=> Glycerone phosphate + NADH + H+ (R00842, EC 1.1.1.94). Catalysed by glycerol-3-phosphate dehydrogenase (NAD(P)+): Rpdx1_0380.
  1-Acyl-sn-glycerol 3-phosphate => Phosphatidate. Phosphatidate + CoA <=> 1-Acyl-sn-glycerol 3-phosphate + Acyl-CoA (R02241, EC 2.3.1.51). Catalysed by 1-acyl-sn-glycerol-3-phosphate acyltransferase: Rpdx1_4909.
  sn-Glycerol 3-phosphate <=> Glycerone phosphate. sn-Glycerol 3-phosphate + NADP+ <=> Glycerone phosphate + NADPH + H+ (R00844, EC 1.1.1.94). Catalysed by glycerol-3-phosphate dehydrogenase (NAD(P)+): Rpdx1_0380.
  sn-Glycerol 3-phosphate <=> Glycerone phosphate. sn-Glycerol 3-phosphate + FAD <=> Glycerone phosphate + FADH2 (R00848, EC 1.1.5.3). Catalysed by glycerol-3-phosphate dehydrogenase: Rpdx1_4629.
  sn-Glycerol 3-phosphate => 1-Acyl-sn-glycerol 3-phosphate. Acyl phosphate + sn-Glycerol 3-phosphate <=> 1-Acyl-sn-glycerol 3-phosphate + Orthophosphate (R12241, EC 2.3.1.275). Catalysed by acyl phosphate:glycerol-3-phosphate acyltransferase: Rpdx1_2305.
  Ethanolamine <=> Acetaldehyde. Ethanolamine <=> Acetaldehyde + Ammonia (R00749, EC 4.3.1.7). Catalysed by ethanolamine ammonia-lyase large subunit: Rpdx1_1596; ethanolamine ammonia-lyase small subunit: Rpdx1_1598.
  CDP-diacylglycerol => Phosphatidylglycerophosphate. CDP-diacylglycerol + sn-Glycerol 3-phosphate <=> CMP + Phosphatidylglycerophosphate (R01801, EC 2.7.8.5). Catalysed by CDP-diacylglycerol---glycerol-3-phosphate 3-phosphatidyltransferase: Rpdx1_1340.
  CDP-diacylglycerol + Phosphatidylglycerol => Cardiolipin. Phosphatidylglycerol + CDP-diacylglycerol <=> Cardiolipin + CMP (R02030, EC 2.7.8.41). Catalysed by cardiolipin synthase (CMP-forming): Rpdx1_1340, Rpdx1_2377.
  CDP-diacylglycerol => Phosphatidylcholine. CDP-diacylglycerol + Choline <=> CMP + Phosphatidylcholine (R05794, EC 2.7.8.24). Catalysed by phosphatidylcholine synthase: Rpdx1_2835.

Other genes on the map:
  Rpdx1_1051: alpha/beta hydrolase fold protein [K01048; EC 3.1.1.5]

Modules complete in this genome:
  Phosphatidylcholine (PC) biosynthesis, PE => PC (M00091)
  Phosphatidylethanolamine (PE) biosynthesis, PA => PS => PE (M00093)
